Path2Models BMID000000141471: Reactions with no subsystem (part 4 of 4)
Organism: Streptococcus pseudopneumoniae (strain IS7493)
487 reactions and 295 genes.

362. MNXR22118_i, EC 3.2.1.23
   2 H2O + XLLG xyloglucan oligosaccharide <-> 2 beta-D-galactose + XXXG xyloglucan oligosaccharide  (intracellular)
   Genes: MetaCyc_GHLA_163_MONOMER or MetaCyc_GHLA_670_MONOMER or MetaCyc_GHLA_1632_MONOMER

363. MNXR61892_i, EC 3.2.1.108, 3.2.1.23
   H2O + alpha-lactose <-> beta-D-glucose + beta-D-galactose  (intracellular)
   Genes: MetaCyc_GHLA_163_MONOMER or MetaCyc_GHLA_670_MONOMER or MetaCyc_GHLA_1632_MONOMER

364. 3-Ketolactose galactohydrolase, EC 3.2.1.23
   H2O + 3'-ketolactose <-> beta-D-glucose + 3-keto-beta-D-galactose  (intracellular)
   Genes: MetaCyc_GHLA_163_MONOMER or MetaCyc_GHLA_670_MONOMER or MetaCyc_GHLA_1632_MONOMER

365. MNXR61839_i, EC 3.2.1.86
   H2O + 6-phosphonato-beta-D-glucosyl-(1->4)-D-glucose(2-) <-> beta-D-glucose + beta-D-glucose 6-phosphate(2-)  (intracellular)
   Genes: MetaCyc_GHLA_398_MONOMER or MetaCyc_GHLA_603_MONOMER or MetaCyc_GHLA_1981_MONOMER

366. MNXR24841_i, EC 3.2.1.93
   H2O + alpha,alpha-trehalose 6-phosphate(2-) <-> beta-D-glucose + beta-D-glucose 6-phosphate(2-)  (intracellular)
   Genes: MetaCyc_GHLA_466_MONOMER or MetaCyc_GHLA_503_MONOMER

367. MNXR19762_i, EC 3.2.1.33
   beta-D-glucose + a debranched limit dextrin <-> a limit dextrin with short branches + H2O  (intracellular)

368. MNXR63669_i, EC 2.4.1.25
   limit dextrin <-> a limit dextrin with short branches  (intracellular)
   Genes: MetaCyc_GHLA_2128_MONOMER

369. MNXR39730_i, EC 2.4.1.25
   beta-D-glucose + alpha-maltotetraose <-> alpha-maltotriose + beta-maltose  (intracellular)
   Genes: MetaCyc_GHLA_2128_MONOMER

370. MNXR61672_i, EC 3.2.1.1
   starch + H2O <-> glucose + beta-maltose  (intracellular)
   Genes: MetaCyc_GHLA_1354_MONOMER

371. MNXR39720_i, EC 3.2.1.20
   H2O + alpha-maltotriose <-> beta-maltose + alpha-D-glucose  (intracellular)

372. MNXR62566_i, EC 2.4.1.25
   linear maltodextrin + alpha-D-glucose <-> linear maltodextrin + beta-maltose  (intracellular)
   Genes: MetaCyc_GHLA_2128_MONOMER

373. 1,4-alpha-D-Glucan:orthophosphate alpha-D-glucosyltransferase, EC 2.4.1.1
   linear maltodextrin + phosphate <-> linear maltodextrin + alpha-D-glucose 1-phosphate(2-)  (intracellular)
   Genes: MetaCyc_GHLA_1391_MONOMER or MetaCyc_GHLA_2127_MONOMER

374. D-Glucose-1-phosphate phosphohydrolase, EC 3.1.3.10
   H2O + alpha-D-glucose 1-phosphate(2-) <-> D-glucopyranose + phosphate  (intracellular)

375. MNXR62592_i, EC 2.4.1.25
   alpha-maltotriose + glucan <-> D-glucopyranose + glucan  (intracellular)
   Genes: MetaCyc_GHLA_2128_MONOMER

376. MNXR37313_i
   beta-D-glucose 1-phosphate(2-) <-> alpha-D-glucose 1-phosphate(2-)  (intracellular)

377. MNXR37145_i, EC 2.4.1.1
   alpha-maltotetraose + alpha-D-glucose 1-phosphate(2-) <-> glycogen + phosphate  (intracellular)
   Genes: MetaCyc_GHLA_1391_MONOMER or MetaCyc_GHLA_2127_MONOMER

378. MNXR61973_i, EC 2.4.1.1
   limit dextrin + alpha-D-glucose 1-phosphate(2-) <-> glycogen + phosphate  (intracellular)
   Genes: MetaCyc_GHLA_1391_MONOMER or MetaCyc_GHLA_2127_MONOMER

379. MNXR61970_i, EC 2.4.1.18
   alpha-D-glucose <-> glycogen  (intracellular)
   Genes: MetaCyc_GHLA_1104_MONOMER

380. MNXR22897_i, EC 2.4.1.18
   glycogen <-> a glucosylated glycogenin  (intracellular)

381. MNXR37839_i, EC 2.4.1.1
   alpha-D-glucose 1-phosphate(2-) <-> a debranched limit dextrin + phosphate  (intracellular)
   Genes: MetaCyc_GHLA_1391_MONOMER or MetaCyc_GHLA_2127_MONOMER

382. MNXR63884_i, EC 3.2.1.33
   H2O + limit dextrin <-> alpha-maltotetraose + a debranched limit dextrin  (intracellular)
   Genes: MetaCyc_GHLA_412_MONOMER

383. MNXR39737_i, EC 2.4.1.1
   alpha-maltotriose + alpha-D-glucose 1-phosphate(2-) <-> alpha-maltotetraose + phosphate  (intracellular)
   Genes: MetaCyc_GHLA_1391_MONOMER or MetaCyc_GHLA_2127_MONOMER

384. MNXR37560_i, EC 2.4.1.1
   a linear malto-oligosaccharide + phosphate <-> a linear malto-oligosaccharide + alpha-D-glucose 1-phosphate(2-)  (intracellular)
   Genes: MetaCyc_GHLA_1391_MONOMER or MetaCyc_GHLA_2127_MONOMER

385. MNXR37629_i, EC 2.4.1.1
   a long-linear glucan + phosphate <-> a long-linear glucan + alpha-D-glucose 1-phosphate(2-)  (intracellular)
   Genes: MetaCyc_GHLA_1391_MONOMER or MetaCyc_GHLA_2127_MONOMER

386. MNXR22480_i, EC 3.2.1.1
   H2O + a long-linear glucan <-> a short glucan  (intracellular)
   Genes: MetaCyc_GHLA_1354_MONOMER

387. MNXR22483_i, EC 2.4.1.25
   a long-linear glucan + alpha-D-glucose <-> a short glucan  (intracellular)
   Genes: MetaCyc_GHLA_2128_MONOMER

388. MNXR22479_i, EC 3.2.1.41
   a large-branched glucan + H2O <-> a long-linear glucan  (intracellular)
   Genes: MetaCyc_GHLA_1103_MONOMER

389. MNXR63885_i, EC 2.4.1.1
   phosphate + alpha-D-glucose <-> alpha-D-glucose 1-phosphate(2-) + alpha-D-glucose  (intracellular)
   Genes: MetaCyc_GHLA_1391_MONOMER or MetaCyc_GHLA_2127_MONOMER

390. MNXR61869_i, EC 3.2.1.1
   H2O + alpha-D-glucose <-> alpha-maltopentaose + alpha-D-glucose  (intracellular)
   Genes: MetaCyc_GHLA_1354_MONOMER

391. MNXR61734_i, EC 3.2.1.1, 3.2.1.98
   H2O + alpha-D-glucose <-> alpha-maltohexaose + alpha-D-glucose  (intracellular)
   Genes: MetaCyc_GHLA_1354_MONOMER

392. MNXR61972_i, EC 2.4.1.21
   ADP + alpha-D-glucose <-> ADP-D-glucose + alpha-D-glucose  (intracellular)
   Genes: MetaCyc_GHLA_1107_MONOMER

393. MNXR63373_i, EC 2.4.1.18
   alpha-D-glucose <-> starch  (intracellular)
   Genes: MetaCyc_GHLA_1104_MONOMER

394. MNXR22478_i, EC 3.2.1.1
   starch + H2O <-> a large-branched glucan  (intracellular)
   Genes: MetaCyc_GHLA_1354_MONOMER

395. MNXR59098_i, EC 3.2.1.135, 3.2.1.41, 3.2.1.54
   H2O + pullulans <-> alpha-maltotriose  (intracellular)
   Genes: MetaCyc_GHLA_1103_MONOMER

396. MNXR63976_i, EC 3.2.1.86
   H2O + methyl β-D-glucoside 6-phosphate <-> methanol + beta-D-glucose 6-phosphate(2-)  (intracellular)
   Genes: MetaCyc_GHLA_398_MONOMER or MetaCyc_GHLA_603_MONOMER or MetaCyc_GHLA_1981_MONOMER

397. MNXR19759_i, EC 3.2.1.26
   beta-D-fructofuranose + beta-D-glucose 6-phosphate(2-) <-> sucrose 6(F)-phosphate(2-) + H2O  (intracellular)
   Genes: MetaCyc_GHLA_1677_MONOMER

398. MNXR22116_i, EC 3.2.1.23
   H2O + XXLG xyloglucan oligosaccharide <-> beta-D-galactose + XXXG xyloglucan oligosaccharide  (intracellular)
   Genes: MetaCyc_GHLA_163_MONOMER or MetaCyc_GHLA_670_MONOMER or MetaCyc_GHLA_1632_MONOMER

399. MNXR61701_i, EC 3.2.1.23
   H2O + a beta-D-galactoside <-> beta-D-galactose + a non galactosylated galactose acceptor  (intracellular)
   Genes: MetaCyc_GHLA_163_MONOMER or MetaCyc_GHLA_670_MONOMER or MetaCyc_GHLA_1632_MONOMER

400. MNXR8754_i, EC 5.1.3.3, 5.1.3.-
   beta-D-galactose <-> alpha-D-galactose  (intracellular)
   Genes: MetaCyc_GHLA_169_MONOMER

401. MNXR20373_i, EC 2.7.1.6
   H(+) + alpha-D-galactose 1-phosphate(2-) + ADP <-> ATP + alpha-D-galactose  (intracellular)
   Genes: MetaCyc_GHLA_1883_MONOMER

402. MNXR62372_i
   H(+) + 8-oxo-dGTP <-> dGTP(3-) + hydroxyl  (intracellular)

403. MNXR62371_i
   H(+) + 8-oxo-GTP <-> GTP + hydroxyl  (intracellular)

404. MNXR62621_i
   H(+) + Fe(2+) + hydrogen peroxide <-> Fe(3+) + H2O + hydroxyl  (intracellular)

405. MNXR22215_i
   2 Fe(2+) + 2 dioxygen <-> 2 Fe(3+) + 2 superoxide  (intracellular)

406. superoxide:superoxide oxidoreductase, EC 1.15.1.1
   2 H(+) + 2 superoxide <-> hydrogen peroxide + dioxygen  (intracellular)
   Genes: MetaCyc_GHLA_767_MONOMER

407. MNXR24366_i
   H2O + dGTP(3-) + an oxidized flavodoxin <-> a reduced flavodoxin + GTP  (intracellular)

408. MNXR24365_i
   H2O + dATP + an oxidized flavodoxin <-> ATP + a reduced flavodoxin  (intracellular)

409. MNXR24363_i
   H2O + dCTP(3-) + an oxidized flavodoxin <-> a reduced flavodoxin + CTP(3-)  (intracellular)

410. MNXR24364_i
   H2O + an oxidized flavodoxin + dUTP(3-) <-> UTP (3-) + a reduced flavodoxin  (intracellular)

411. MNXR63914_i, EC 3.2.1.-
   alpha-lactose <-> beta-(1->6)-galactobiose  (intracellular)
   Genes: MetaCyc_GHLA_163_MONOMER or MetaCyc_GHLA_670_MONOMER or MetaCyc_GHLA_1632_MONOMER

412. ATP:D-hexose 6-phosphotransferase, EC 2.7.1.1
   H(+) + D-hexose 6-phosphate + ADP <-> D-hexose + ATP  (intracellular)
   Genes: MetaCyc_GHLA_689_MONOMER or MetaCyc_GHLA_1616_MONOMER

413. MNXR24139_i, EC 3.2.2.23
   an AP(apurinic or apyrimidinic) site created by glycosylic bond cleavage <-> a damaged DNA (purine or pyrimidine)  (intracellular)
   Genes: MetaCyc_GHLA_1418_MONOMER

414. MNXR61732_i, EC 3.2.1.96
   H2O + a glycopeptide-D-mannosyl-N4-(N-acetyl-D-glucosaminyl)2-asparagine <-> a glycopeptide-D-mannosyl-N4-N-acetyl-D-glucosamine + N-acetyl-D-glucosamine-asparagine  (intracellular)
   Genes: MetaCyc_GHLA_577_MONOMER or MetaCyc_GHLA_1423_MONOMER

415. MNXR21330_i, EC 4.2.1.17
   H2O + 4-coumaroyl-CoA <-> 3-(4-hydroxyphenyl)-3-hydroxy-propionyl-CoA  (intracellular)
   Genes: MetaCyc_GHLA_521_MONOMER

416. MNXR20333_i, EC 4.2.1.17, 4.2.1.74
   H2O + a trans-2-enoyl-CoA <-> a (3S)-3-hydroxyacyl-CoA  (intracellular)
   Genes: MetaCyc_GHLA_521_MONOMER

417. MNXR22956_i, EC 4.2.1.17
   a cis-2-enoyl-CoA + H2O <-> a (3R)-3-hydroxyacyl-CoA  (intracellular)
   Genes: MetaCyc_GHLA_521_MONOMER

418. MNXR63856_i
   sn-glycerol 1-phosphate(2-) + a diacylglycerol prolipoprotein <-> a prolipoprotein + sn-glycerol 3-phosphate(2-)  (intracellular)
   Genes: MetaCyc_GHLA_1390_MONOMER

419. MNXR63889_i
   H(+) + ADP + 3-(3-sn-phosphatidyl)-sn-glycerol 1-phosphate <-> ATP + sn-glycerol 3-phosphate(2-)  (intracellular)
   Genes: MetaCyc_GHLA_1102_MONOMER

420. RXN-13805
   hexadecanedioyl-CoA: C37H60N7O19P3S + sn-glycerol 3-phosphate(2-) <-> CoA + 1-C16:0-DCA-2-LPA: C19H35O9P  (intracellular)
   Genes: MetaCyc_GHLA_847_MONOMER

421. MNXR20028_i, EC 4.2.99.18
   a 3'-terminal unsaturated sugar + a 5'-phosphopolynucleotide <-> a DNA containing abasic site  (intracellular)
   Genes: MetaCyc_GHLA_1265_MONOMER

422. D-ribose pyranase, EC 5.-.-.-, 5.4.99.-, 5.5.1.n1
   beta-D-ribopyranose <-> beta-D-ribose  (intracellular)
   Genes: MetaCyc_GHLA_1193_MONOMER

423. MNXR20567_i, EC 2.7.1.59
   H(+) + N-acetyl-D-glucosamine 6-phosphate + ADP <-> N-acetyl-beta-D-glucosamine + ATP  (intracellular)
   Genes: MetaCyc_GHLA_689_MONOMER

424. MNXR63890_i, EC 3.2.1.52
   N-acetyl-beta-D-glucosamine + 1,6-anhydro-N-acetyl-beta-muramate <-> N-acetyl-β-D-glucosamine(anhydrous)-N-acetylmuramate + H2O  (intracellular)
   Genes: MetaCyc_GHLA_161_MONOMER

425. MNXR24228_i, EC 3.5.1.28
   GlcNAc-1,6-anhMurNAc-L-Ala-γ-D-Glu-DAP-D-Ala + H2O <-> N-acetyl-β-D-glucosamine(anhydrous)-N-acetylmuramate + L-alanyl-gamma-D-glutamyl-meso-diaminopimelate-D-alanine  (intracellular)
   Genes: MetaCyc_GHLA_1077_MONOMER

426. MNXR61838_i, EC 5.99.1.3
   ATP + double-stranded DNA <-> a negatively supercoiled DNA + ADP + phosphate  (intracellular)
   Genes: MetaCyc_GHLA_815_MONOMER or MetaCyc_GHLA_1172_MONOMER

427. MNXR20040_i, EC 5.99.1.2
   a negatively supercoiled DNA <-> a relaxed DNA  (intracellular)
   Genes: MetaCyc_GHLA_848_MONOMER or MetaCyc_GHLA_857_MONOMER or MetaCyc_GHLA_1239_MONOMER

428. MNXR56429_i, EC 3.1.3.3
   H(+) + serine zwitterion + phosphate <-> H(+) + O-phosphonatooxyserine(2-) + H2O  (intracellular)
   Genes: MetaCyc_GHLA_1108_MONOMER

429. MNXR55552_i, EC 2.7.6.5
   H(+) + guanosine 3',5'-bis(diphosphate) + AMP <-> ATP + GDP(2-)  (intracellular)
   Genes: MetaCyc_GHLA_1083_MONOMER

430. MNXR63988_i, EC 1.17.4.-
   H2O + dGDP + an oxidized NrdH glutaredoxin-like protein <-> GDP(2-) + a reduced NrdH glutaredoxin-like protein  (intracellular)

431. MNXR63987_i, EC 1.17.4.-
   H2O + dADP + an oxidized NrdH glutaredoxin-like protein <-> ADP + a reduced NrdH glutaredoxin-like protein  (intracellular)

432. MNXR62119_i, EC 1.17.4.-
   CDP + an oxidized NrdH glutaredoxin-like protein <-> H2O + dCDP + a reduced NrdH glutaredoxin-like protein  (intracellular)

433. MNXR63986_i, EC 1.17.4.-
   UDP + a reduced NrdH glutaredoxin-like protein <-> H2O + dUDP + an oxidized NrdH glutaredoxin-like protein  (intracellular)

434. MNXR63871_i
   ADP + single-stranded DNA + phosphate <-> a supercoiled duplex DNA + ATP  (intracellular)
   Genes: MetaCyc_GHLA_587_MONOMER or MetaCyc_GHLA_594_MONOMER or MetaCyc_GHLA_811_MONOMER or MetaCyc_GHLA_1043_MONOMER or MetaCyc_GHLA_1641_MONOMER or MetaCyc_GHLA_2238_MONOMER or MetaCyc_GHLA_2243_MONOMER

435. MNXR62606_i, EC 3.1.1.29
   H2O + Asn-tRNA(Asn) <-> 2 H(+) + L-asparagine zwitterion + tRNA(Asn)  (intracellular)
   Genes: MetaCyc_GHLA_5_MONOMER

436. MNXR61873_i, EC 3.1.1.29
   H2O + N-substituted aminoacyl-tRNA <-> an N-substituted amino acid + polynucleotide  (intracellular)
   Genes: MetaCyc_GHLA_5_MONOMER

437. MNXR63853_i
   polynucleotide <-> tRNA containing 5,6-dihydrouridine  (intracellular)
   Genes: MetaCyc_GHLA_2224_MONOMER

438. MNXR61542_i, EC 2.4.1.157
   H(+) + a 3-D-glucosyl-1,2-diacylglycerol + UDP <-> UDP-D-glucose(2-) + 1,2-diacyl-sn-glycerol  (intracellular)
   Genes: MetaCyc_GHLA_1033_MONOMER

439. MNXR61684_i, EC 3.2.1.127
   alpha-L-fucopyranose + fragments of immunoglobuline G glycopeptide <-> an immunoglobulin G glycopeptide + H2O  (intracellular)
   Genes: MetaCyc_GHLA_2203_MONOMER

440. MNXR63873_i, EC 2.7.7.-
   single-stranded DNA <-> a short RNA Segment  (intracellular)
   Genes: MetaCyc_GHLA_1029_MONOMER

441. MNXR24216_i, EC 3.2.2.20
   3-methyladenine + a DNA containing a purinic site <-> a DNA with alkylated adenine + H2O  (intracellular)
   Genes: MetaCyc_GHLA_317_MONOMER or MetaCyc_GHLA_326_MONOMER

442. 2-O-(6-phospho-alpha-D-mannosyl)-D-glycerate 6-phosphomannohydrolase, EC 3.2.1.170
   H2O + 2-O-(6-phospho-alpha-D-mannosyl)-D-glycerate <-> D-glycerate + D-mannopyranose 6-phosphate(2-)  (intracellular)
   Genes: MetaCyc_GHLA_2196_MONOMER

443. MNXR23438_i
   H2O + 7H-purine <-> 2 H(+) + 8-hydroxypurine  (intracellular)

444. MNXR23439_i
   H2O + 8-hydroxypurine <-> 6,8-dihydroxypurine  (intracellular)

445. MNXR23436_i
   H2O + hypoxanthine <-> 6,8-dihydroxypurine  (intracellular)

446. MNXR63612_i
   H2O + 6,8-dihydroxypurine <-> 4 H(+) + urate  (intracellular)

447. MNXR61487_i, EC 2.1.1.63
   a DNA containing 6-O-methylguanine + peptidyl-cysteine <-> DNA (without 6-O-methylguanine) + a protein-S-methyl-L-cysteine  (intracellular)
   Genes: MetaCyc_GHLA_962_MONOMER

448. MNXR24206_i, EC 2.7.7.-
   an insertion sequence element IS30 <-> an insertion sequence IS30 with integrated transposon  (intracellular)
   Genes: MetaCyc_GHLA_98_MONOMER or MetaCyc_GHLA_102_MONOMER or MetaCyc_GHLA_103_MONOMER or MetaCyc_GHLA_106_MONOMER or MetaCyc_GHLA_294_MONOMER or MetaCyc_GHLA_427_MONOMER or MetaCyc_GHLA_428_MONOMER or MetaCyc_GHLA_445_MONOMER or MetaCyc_GHLA_457_MONOMER or MetaCyc_GHLA_470_MONOMER or MetaCyc_GHLA_471_MONOMER or MetaCyc_GHLA_558_MONOMER or MetaCyc_GHLA_572_MONOMER or MetaCyc_GHLA_671_MONOMER or MetaCyc_GHLA_713_MONOMER or MetaCyc_GHLA_714_MONOMER or MetaCyc_GHLA_738_MONOMER or MetaCyc_GHLA_817_MONOMER or MetaCyc_GHLA_901_MONOMER or MetaCyc_GHLA_902_MONOMER or MetaCyc_GHLA_903_MONOMER or MetaCyc_GHLA_945_MONOMER or MetaCyc_GHLA_946_MONOMER or MetaCyc_GHLA_947_MONOMER or MetaCyc_GHLA_958_MONOMER or MetaCyc_GHLA_1042_MONOMER or MetaCyc_GHLA_1118_MONOMER or MetaCyc_GHLA_1211_MONOMER or MetaCyc_GHLA_1274_MONOMER or MetaCyc_GHLA_1293_MONOMER or MetaCyc_GHLA_1415_MONOMER or MetaCyc_GHLA_1432_MONOMER or MetaCyc_GHLA_1446_MONOMER or MetaCyc_GHLA_1447_MONOMER or MetaCyc_GHLA_1469_MONOMER or MetaCyc_GHLA_1470_MONOMER or MetaCyc_GHLA_1798_MONOMER or MetaCyc_GHLA_1807_MONOMER or MetaCyc_GHLA_1880_MONOMER or MetaCyc_GHLA_1962_MONOMER or MetaCyc_GHLA_1984_MONOMER or MetaCyc_GHLA_2121_MONOMER

449. MNXR2316_i, EC 6.3.3.2
   (6R)-5,10-methenyltetrahydrofolate + ADP + phosphate <-> (6S)-5-formyltetrahydrofolate(2-) + ATP  (intracellular)
   Genes: MetaCyc_GHLA_2108_MONOMER

450. MNXR20621_i, EC 1.11.1.7
   2 H2O + 2 a phenoxyl radical of a phenolic donor <-> a phenolic donor + hydrogen peroxide  (intracellular)
   Genes: MetaCyc_GHLA_914_MONOMER

451. MNXR21219_i, EC 1.11.2.-
   H2O + phenoxy radical VI <-> phenoxy radical VIII + hydrogen peroxide  (intracellular)
   Genes: MetaCyc_GHLA_914_MONOMER

452. MNXR61653_i, EC 3.1.26.11
   H2O + a tRNA precursor <-> mature tRNA + a single-stranded oligoribonucleotide  (intracellular)
   Genes: MetaCyc_GHLA_695_MONOMER

453. MNXR62415_i, EC 3.2.1.52
   H2O + an N-acetyl-D-galactosalaminyl-[glycoprotein] <-> Polysaccharide + N-acetyl-beta-D-galactosamine  (intracellular)
   Genes: MetaCyc_GHLA_161_MONOMER

454. MNXR21218_i, EC 1.11.2.-
   H2O + phenoxy radical VI <-> 2 H(+) + phenoxy radical VII + hydrogen peroxide  (intracellular)
   Genes: MetaCyc_GHLA_914_MONOMER

455. MNXR61712_i, EC 3.2.1.52
   an N-acetyl-β-D-hexosaminide + H2O <-> an N-acetyl-β-D-hexosamine + A  (intracellular)
   Genes: MetaCyc_GHLA_161_MONOMER

456. MNXR61702_i, EC 3.2.1.24
   A + alpha-D-mannose <-> H2O + alpha-D-mannoside  (intracellular)
   Genes: MetaCyc_GHLA_2196_MONOMER

457. MNXR36979_i, EC 5.1.3.9
   N-acyl-D-glucosamine 6-phosphate <-> an N-acyl-D-mannosamine 6-phosphate  (intracellular)
   Genes: MetaCyc_GHLA_1626_MONOMER

458. MNXR48354_i, EC 5.4.99.12
   a tRNA pseudouridine38-40 <-> a tRNA uridine38-40  (intracellular)
   Genes: MetaCyc_GHLA_1168_MONOMER or MetaCyc_GHLA_1552_MONOMER

459. MNXR9194_i, EC 5.4.99.29
   a 23S rRNA pseudouridine746 <-> a 23S rRNA uridine746  (intracellular)
   Genes: MetaCyc_GHLA_1085_MONOMER or MetaCyc_GHLA_1313_MONOMER or MetaCyc_GHLA_2052_MONOMER

460. MNXR49336_i, EC 5.2.1.8
   peptidylproline (ω = 180) <-> peptidylproline (ω = 0)  (intracellular)
   Genes: MetaCyc_GHLA_771_MONOMER or MetaCyc_GHLA_504_MONOMER or MetaCyc_GHLA_982_MONOMER

461. MNXR9199_i, EC 5.4.99.22
   a pseudouridine2605 in 23S rRNA <-> a 23S rRNA uridine2605  (intracellular)
   Genes: MetaCyc_GHLA_1085_MONOMER or MetaCyc_GHLA_1313_MONOMER or MetaCyc_GHLA_1901_MONOMER or MetaCyc_GHLA_2052_MONOMER

462. MNXR21744_i, EC 5.4.99.23
   a 23S rRNA pseudouridine1911/1915/1917 <-> a 23S rRNA uridine1911/1915/1917  (intracellular)
   Genes: MetaCyc_GHLA_1085_MONOMER or MetaCyc_GHLA_1313_MONOMER or MetaCyc_GHLA_2052_MONOMER

463. MNXR9197_i, EC 5.4.99.20
   a 23S rRNA pseudouridine2457 <-> a 23S rRNA uridine2457  (intracellular)
   Genes: MetaCyc_GHLA_1085_MONOMER or MetaCyc_GHLA_1313_MONOMER or MetaCyc_GHLA_2052_MONOMER

464. MNXR21745_i, EC 5.4.99.24
   a 23S rRNA pseudouridine955/2504/2580 <-> a 23S rRNA uridine955/2504/2580  (intracellular)
   Genes: MetaCyc_GHLA_1085_MONOMER or MetaCyc_GHLA_1313_MONOMER or MetaCyc_GHLA_2052_MONOMER

465. MNXR9198_i, EC 5.4.99.21
   a 23S rRNA pseudouridine2604 <-> a uridine2604 in 23S rRNA  (intracellular)
   Genes: MetaCyc_GHLA_1085_MONOMER or MetaCyc_GHLA_1313_MONOMER or MetaCyc_GHLA_2052_MONOMER

466. MNXR20037_i, EC 5.3.3.14
   a cis-Δ3-decenoyl-[acp] <-> a trans-Δ2-decenoyl-[acp]  (intracellular)

467. MNXR63160_i, EC 3.4.11.2
   H2O + 4-hydroxy-2-nonenal-[Cys-Gly] conjugate <-> glycine + 4-hydroxy-2-nonenal-[L-Cys] conjugate  (intracellular)
   Genes: MetaCyc_GHLA_806_MONOMER

468. MNXR36124_i, EC 3.4.11.2
   S-alkyl-L-cysteine + glycine <-> a [Cys-Gly]-S-conjugate + H2O  (intracellular)
   Genes: MetaCyc_GHLA_806_MONOMER

469. MNXR24194_i, EC 5.99.1.-
   a DNA segment <-> a DNA segment in reverse orientation  (intracellular)
   Genes: MetaCyc_GHLA_482_MONOMER or MetaCyc_GHLA_1954_MONOMER

470. MNXR62083_i, EC 2.4.2.2
   H(+) + pyrimidine nucleoside + phosphate <-> alpha-D-ribose 1-phosphate(2-) + pyrimidine nucleobase  (intracellular)
   Genes: MetaCyc_GHLA_840_MONOMER

471. MNXR37237_i, EC 2.4.2.1
   purine ribonucleoside + phosphate <-> alpha-D-ribose 1-phosphate(2-) + purine nucleobase  (intracellular)
   Genes: MetaCyc_GHLA_832_MONOMER or MetaCyc_GHLA_834_MONOMER

472. RXN-14029
   a purine 2'-deoxyribonucleoside: + phosphate <-> purine nucleobase + 2-deoxy-alpha-D-ribose 1-phosphate(2-)  (intracellular)
   Genes: MetaCyc_GHLA_832_MONOMER or MetaCyc_GHLA_834_MONOMER

473. MNXR37677_i, EC 2.4.2.1
   purine ribonucleoside + arsenate(2-) <-> ribose-1-arsenate + purine nucleobase  (intracellular)
   Genes: MetaCyc_GHLA_832_MONOMER or MetaCyc_GHLA_834_MONOMER

474. MNXR9196_i, EC 5.4.99.19
   a 16S rRNA pseudouridine516 <-> a 16S rRNA uridine516  (intracellular)
   Genes: MetaCyc_GHLA_421_MONOMER or MetaCyc_GHLA_701_MONOMER

475. MNXR20655_i, EC 1.8.4.-
   2 glutathione + an oxidized glutaredoxin <-> glutathione disulfide(2-) + a reduced glutaredoxin  (intracellular)

476. MNXR37417_i, EC 2.7.1.4
   H(+) + ADP + beta-D-fructofuranose 6-phosphate(2-) <-> keto-D-fructose + ATP  (intracellular)
   Genes: MetaCyc_GHLA_1809_MONOMER

477. RXN-14006
   S-methyl-5-thio-D-ribulose 1-phosphate(2-) <-> 1-methylthio-xylulose 5-phosphate: C6H11O7PS  (intracellular)

478. MNXR20475_i, EC 2.7.1.95
   H(+) + a kanamycin-3-phosphate + ADP <-> kanamycins + ATP  (intracellular)
   Genes: MetaCyc_GHLA_1731_MONOMER

479. MNXR62124_i
   (S)-4,5-dihydroxypentane-2,3-dione <-> (2R,4S)-2-methyl-2,4-dihydroxydihydrofuran-3-one  (intracellular)

480. MNXR62125_i
   H2O + (2R,4S)-2-methyl-2,4-dihydroxydihydrofuran-3-one <-> (2R,4S)-2-methyltetrahydrofuran-2,3,3,4-tetrol  (intracellular)

481. MNXR20792_i
   (S)-4,5-dihydroxypentane-2,3-dione <-> (2S,4S)-2-methyl-2,4-dihydroxydihydrofuran-3-one  (intracellular)

482. MNXR20794_i
   H2O + (2S,4S)-2-methyl-2,4-dihydroxydihydrofuran-3-one <-> (2S,4S)-2-methyl-2,3,3,4-tetrahydroxytetrahydrofuran  (intracellular)

483. BIOMASS_REACTION
   glycine + L-tyrosine zwitterion + L-aspartate(1-) + L-lysinium(1+) + L-threonine zwitterion + L-isoleucine zwitterion + L-leucine zwitterion + L-valine zwitterion + L-argininium(1+) + L-asparagine zwitterion + glutamate(1-) + L-glutamine zwitterion + L-proline + L-histidine zwitterion + L-alanine zwitterion + L-serine + L-cysteine zwitterion + L-methionine zwitterion + L-phenylalanine + L-tryptophan zwitterion + AMP + GMP(3-) + CMP + UMP(2-) + dAMP + dGMP(2-) + dCMP(2-) + dTMP + glycogen + ATP -> ADP + phosphate + biomass  (biomass)

484. ATP:protein phosphotransferase, EC 2.7.1.13, 2.7.11.1, 2.7.11.10, 2.7.11.11, 2.7.11.12, 2.7.11.13, 2.7.11.17, 2.7.11.21, 2.7.11.22, 2.7.11.24, 2.7.11.25, 2.7.11.30, 2.7.11.8, 2.7.11.9, 2.7.12.1, 2.7.12.2
   ATP + protein polypeptide chain <-> a phosphoprotein + ADP  (intracellular)
   Genes: MetaCyc_GHLA_1391_MONOMER

485. Phosphoprotein phosphohydrolase, EC 3.1.3.16
   H2O + a phosphoprotein <-> protein polypeptide chain + phosphate  (intracellular)
   Genes: MetaCyc_GHLA_1819_MONOMER

486. MNXR19827_i, EC 3.4.11.-, 3.4.11.2, 3.4.21.-
   polypeptide <-> 2 polypeptide  (intracellular)
   Genes: MetaCyc_GHLA_818_MONOMER or MetaCyc_GHLA_2273_MONOMER or MetaCyc_GHLA_806_MONOMER

487. MNXR63593_i, EC 1.11.1.7
   hydrogen peroxide + 2 Betanidin <-> betanidin quinone + 2 H2O + Betanidin  (intracellular)
   Genes: MetaCyc_GHLA_914_MONOMER